# Cardiolipin Biosynthesis CL(i-15:0/16:0/a-17:0/i-18:0) (SMP0236031)

Organism: Homo sapiens
Category: Metabolite Pathway / Metabolic

## Summary
Cardiolipin (CL) is an important component of the inner mitochondrial membrane where it constitutes about 20% of the total lipid composition. It is essential for the optimal function of numerous enzymes that are involved in mitochondrial energy metabolism (Wikipedia). Cardiolipin biosynthesis occurs mainly in the mitochondria, but there also exists an alternative synthesis route for CDP-diacylglycerol that takes place in the endoplasmic reticulum. This second route may supplement this pathway. All membrane-localized enzymes are coloured dark green in the image. First, dihydroxyacetone phosphate (or glycerone phosphate) from glycolysis is used by the cytosolic enzyme glycerol-3-phosphate dehydrogenase [NAD(+)] to synthesize sn-glycerol 3-phosphate. Second, the mitochondrial outer membrane enzyme glycerol-3-phosphate acyltransferase esterifies an acyl-group to the sn-1 position of sn-glycerol 3-phosphate to form 1-acyl-sn-glycerol 3-phosphate (lysophosphatidic acid or LPA). Third, the enzyme 1-acyl-sn-glycerol-3-phosphate acyltransferase converts LPA into phosphatidic acid (PA or 1,2-diacyl-sn-glycerol 3-phosphate) by esterifying an acyl-group to the sn-2 position of the glycerol backbone. PA is then transferred to the inner mitochondrial membrane to continue cardiolipin synthesis. Fourth, magnesium-dependent phosphatidate cytidylyltransferase catalyzes the conversion of PA into CDP-diacylglycerol. Fifth, CDP-diacylglycerol--glycerol-3-phosphate 3-phosphatidyltransferase synthesizes phosphatidylglycerophosphate (PGP). Sixth, phosphatidylglycerophosphatase and protein-tyrosine phosphatase dephosphorylates PGP to form phosphatidylglycerol (PG). Last, cardiolipin synthase catalyzes the synthesis of cardiolipin by transferring a phosphatidyl group from a second CDP-diacylglycerol to PG. It requires a divalent metal cation cofactor.

## Reactions among these elements
1. Dihydroxyacetone phosphate + NADH => Glycerol 3-phosphate + NAD; catalysed by Glycerol-3-phosphate dehydrogenase [NAD(+)], cytoplasmic (GPD1)
2. Isopentadecanoyl-CoA + Glycerol 3-phosphate => Coenzyme A + LysoPA(i-15:0/0:0); catalysed by Glycerol-3-phosphate acyltransferase

## Proteins
Glycerol-3-phosphate dehydrogenase [NAD(+)], cytoplasmic (GPD1, P21695); 1-Acyl-sn-glycerol-3-phosphate acyltransferase epsilon (AGPAT5, Q9NUQ2); Phosphatidate cytidylyltransferase 2 (CDS2, O95674); CDP-diacylglycerol--glycerol-3-phosphate 3-phosphatidyltransferase, mitochondrial (PGS1, Q32NB8); Phosphatidylglycerophosphatase and protein-tyrosine phosphatase 1 (PTPMT1, Q8WUK0); Cardiolipin synthase (CRLS1, Q9UJA2); Glycerol-3-phosphate acyltransferase

## Genes in the diagram
GPAM

## Metabolites
CDP-DG(a-17:0/i-18:0); Coenzyme A; Cytidine monophosphate; Cytidine triphosphate; Dihydroxyacetone phosphate; Glycerol 3-phosphate; Hydrogen Ion; Isopentadecanoyl-CoA; LysoPA(i-15:0/0:0); NAD; NADH; PA(i-15:0/16:0); PG(16:0/16:0); Phosphate; Pyrophosphate; Water

## References
PMID 16678169, PMID 21173190, PMID 22409430, PMID 18238778, PMID 16460752, PMID 24549054, PMID 7772607, PMID 14702039, PMID 17974005